# Metabolic pathways - Halarchaeum sp. CBA1220 (part 4 of 5)
KEGG pathway halr01100
Organism: Halarchaeum sp. CBA1220 (Prokaryotes > Archaea > Methanobacteriota > Halarchaeum)
Derived from the reference map by orthology, which does not show that the pathway is active here.

## Further reactions
- Adenylyl-[sulfur-carrier protein] <=> Thiocarboxy-[sulfur-carrier protein]. [Enzyme]-S-sulfanylcysteine + Adenylyl-[sulfur-carrier protein] + Reduced acceptor <=> AMP + Thiocarboxy-[sulfur-carrier protein] + [Enzyme]-cysteine + Acceptor (R07461, EC 2.8.1.4). Catalysed by tRNA uracil 4-sulfurtransferase: EFA46_000050.
- L-Leucine <=> 4-Methyl-2-oxopentanoate. L-Leucine + 2-Oxoglutarate <=> 4-Methyl-2-oxopentanoate + L-Glutamate (R01090, EC 2.6.1.42). Catalysed by branched-chain amino acid aminotransferase: EFA46_002470, EFA46_006675.
- Oxaloacetate <=> L-Aspartate. L-Aspartate + 2-Oxoglutarate <=> Oxaloacetate + L-Glutamate (R00355, EC 2.6.1.1). Catalysed by aspartate aminotransferase: EFA46_006365, EFA46_007015, EFA46_007950.
- 5-Formyl-5,6,7,8-tetrahydromethanopterin <=> 5,10-Methenyltetrahydromethanopterin. 5,10-Methenyltetrahydromethanopterin + H2O <=> 5-Formyl-5,6,7,8-tetrahydromethanopterin + H+ (R03464, EC 3.5.4.27). Catalysed by methenyltetrahydromethanopterin cyclohydrolase: EFA46_001470.
- 5,10-Methylenetetrahydromethanopterin <=> 5-Methyl-5,6,7,8-tetrahydromethanopterin. 5,10-Methylenetetrahydromethanopterin + Reduced coenzyme F420 <=> 5-Methyl-5,6,7,8-tetrahydromethanopterin + Coenzyme F420 (R04464, EC 1.5.98.2). Catalysed by 5,10-methylenetetrahydromethanopterin reductase: EFA46_004740.
- N-Acetyl-L-citrulline <=> L-Citrulline. N-Acetyl-L-citrulline + H2O <=> Acetate + L-Citrulline (R09107, EC 3.5.1.16). Catalysed by acetylornithine deacetylase: EFA46_004860.
- Indoleglycerol phosphate <=> Indole. Indoleglycerol phosphate <=> Indole + D-Glyceraldehyde 3-phosphate (R02340, EC 4.2.1.20). Catalysed by tryptophan synthase alpha chain: EFA46_006160; tryptophan synthase beta chain: trpB.
- Nitric oxide <=> Nitrous oxide. 2 Nitric oxide + 2 Ferrocytochrome c + 2 H+ <=> Nitrous oxide + 2 Ferricytochrome c + H2O (R00294, EC 1.7.2.5). Catalysed by nitric oxide reductase subunit B: EFA46_013600.
- Acetate <=> Acetyl-CoA. ATP + Acetate + CoA <=> AMP + Diphosphate + Acetyl-CoA (R00235, EC 6.2.1.1). Catalysed by acetyl-CoA synthetase: acs (EFA46_006925).
- IMP <=> Inosine. IMP + H2O <=> Inosine + Orthophosphate (R01126, EC 3.1.3.5). Catalysed by 5'/3'-nucleotidase: surE (EFA46_010300); 5'-nucleotidase / UDP-sugar diphosphatase: EFA46_013025.
- AMP <=> Adenosine. AMP + H2O <=> Adenosine + Orthophosphate (R00183, EC 3.1.3.5). Catalysed by 5'/3'-nucleotidase: surE; 5'-nucleotidase / UDP-sugar diphosphatase: EFA46_013025.
- 2-trans,6-trans-Farnesal <=> Farnesoic acid. 2-trans,6-trans-Farnesal + NAD+ + H2O <=> Farnesoic acid + NADH + H+ (R08146, EC 1.2.1.3). Catalysed by aldehyde dehydrogenase (NAD+): EFA46_011420, EFA46_012920, EFA46_014120.
- L-Threonine <=> 2-Oxobutanoate. L-Threonine <=> 2-Oxobutanoate + Ammonia (R00996, EC 4.3.1.19). Catalysed by threonine dehydratase: EFA46_002885, EFA46_013985.
- 7,8-Dihydroneopterin 3'-triphosphate <=> 6-Pyruvoyltetrahydropterin. 7,8-Dihydroneopterin 3'-triphosphate <=> 6-Pyruvoyltetrahydropterin + Triphosphate (R04286, EC 4.2.3.12). Catalysed by 6-pyruvoyltetrahydropterin/6-carboxytetrahydropterin synthase: EFA46_008710.
- L-Tyrosine <=> Tyramine. L-Tyrosine <=> Tyramine + CO2 (R00736, EC 4.1.1.25). Catalysed by tyrosine decarboxylase / aspartate 1-decarboxylase: mfnA (EFA46_006260).
- Ammonia <=> L-Glutamine. ATP + L-Glutamate + Ammonia <=> ADP + Orthophosphate + L-Glutamine (R00253, EC 6.3.1.2). Catalysed by glutamine synthetase: glnA (EFA46_002840).
- Very-long-chain acyl-CoA <=> Very-long-chain alpha-carboxyacyl-CoA. ATP + Very-long-chain acyl-CoA + HCO3- <=> ADP + Orthophosphate + Very-long-chain alpha-carboxyacyl-CoA (R13256, EC 6.4.1.-). Catalysed by acetyl-CoA/propionyl-CoA/long-chain acyl-CoA carboxylase, biotin carboxylase, biotin carboxyl carrier protein: EFA46_000635.
- (2R)-3-Sulfolactate <=> 3-Sulfopyruvate. (2R)-3-Sulfolactate + NAD+ <=> 3-Sulfopyruvate + NADH + H+ (R07136, EC 1.1.1.37). Catalysed by malate dehydrogenase: EFA46_004060.
- N-Acetylornithine <=> L-Ornithine. N-Acetylornithine + H2O <=> Acetate + L-Ornithine (R00669, EC 3.5.1.16). Catalysed by acetylornithine deacetylase: EFA46_004860.
- L-Arginine <=> L-Ornithine + Urea. L-Arginine + H2O <=> L-Ornithine + Urea (R00551, EC 3.5.3.1). Catalysed by arginase: rocF (EFA46_009550).
- L-Aspartate 4-semialdehyde <=> L-2,4-Diaminobutanoate. L-Glutamate + L-Aspartate 4-semialdehyde <=> 2-Oxoglutarate + L-2,4-Diaminobutanoate (R06977, EC 2.6.1.76). Catalysed by diaminobutyrate-2-oxoglutarate transaminase: EFA46_013010.
- L-Aspartate <=> beta-Alanine. L-Aspartate <=> beta-Alanine + CO2 (R00489, EC 4.1.1.11). Catalysed by tyrosine decarboxylase / aspartate 1-decarboxylase: mfnA.
- 3-Oxopropanoate <=> Acetyl-CoA. 3-Oxopropanoate + CoA + NAD+ <=> Acetyl-CoA + CO2 + NADH + H+ (R00705, EC 1.2.1.18, 1.2.1.27). Catalysed by malonate-semialdehyde dehydrogenase (acetylating) / methylmalonate-semialdehyde dehydrogenase: EFA46_014085.
- 3-Oxopropanoate <=> Acetyl-CoA. 3-Oxopropanoate + CoA + NADP+ <=> Acetyl-CoA + CO2 + NADPH + H+ (R00706, EC 1.2.1.18). Catalysed by malonate-semialdehyde dehydrogenase (acetylating) / methylmalonate-semialdehyde dehydrogenase: EFA46_014085.
- 3-Aminopropanal <=> beta-Alanine. 3-Aminopropanal + NAD+ + H2O <=> beta-Alanine + NADH + H+ (R00904, EC 1.2.1.3). Catalysed by aldehyde dehydrogenase (NAD+): EFA46_011420, EFA46_012920, EFA46_014120.
- L-Glutamate + L-Cysteine <=> gamma-L-Glutamyl-L-cysteine. ATP + L-Glutamate + L-Cysteine <=> ADP + Orthophosphate + gamma-L-Glutamyl-L-cysteine (R00894, EC 6.3.2.2). Catalysed by glutamate---cysteine ligase / carboxylate-amine ligase: EFA46_000305, EFA46_010460.
- UDP-N-acetyl-2-amino-2-deoxy-D-glucuronate <=> UDP-2-acetamido-2-deoxy-alpha-D-ribo-hex-3-uluronate. UDP-N-acetyl-2-amino-2-deoxy-D-glucuronate + NAD+ <=> UDP-2-acetamido-2-deoxy-alpha-D-ribo-hex-3-uluronate + NADH + H+ (R10140, EC 1.1.1.335). Catalysed by UDP-N-acetyl-2-amino-2-deoxyglucuronate dehydrogenase: EFA46_010675.
- 1D-myo-Inositol 3-phosphate <=> myo-Inositol. 1D-myo-Inositol 3-phosphate + H2O <=> myo-Inositol + Orthophosphate (R01187, EC 3.1.3.25). Catalysed by myo-inositol-1(or 4)-monophosphatase: EFA46_000345.
- N4-Acetylaminobutanal <=> 4-Acetamidobutanoate. N4-Acetylaminobutanal + NAD+ + H2O <=> 4-Acetamidobutanoate + NADH + H+ (R05050, EC 1.2.1.3). Catalysed by aldehyde dehydrogenase (NAD+): EFA46_011420, EFA46_012920, EFA46_014120.
- (S)-Malate <=> Pyruvate + CO2. (S)-Malate + NADP+ <=> Pyruvate + CO2 + NADPH + H+ (R00216, EC 1.1.1.40). Catalysed by malate dehydrogenase (oxaloacetate-decarboxylating)(NADP+): EFA46_001640, EFA46_009295.
- 3'-Phosphoadenylyl sulfate <=> Sulfite. Thioredoxin + 3'-Phosphoadenylyl sulfate <=> Thioredoxin disulfide + Sulfite + Adenosine 3',5'-bisphosphate (R02021, EC 1.8.4.8). Catalysed by phosphoadenosine phosphosulfate reductase: EFA46_011800.
- UDP-alpha-D-galactose <=> UDP-glucose. UDP-glucose <=> UDP-alpha-D-galactose (R00291, EC 5.1.3.2). Catalysed by UDP-glucose 4-epimerase: EFA46_008130, EFA46_009555, EFA46_011375.
- 2,5-Dioxopentanoate <=> 2-Oxoglutarate. 2,5-Dioxopentanoate + NADP+ + H2O <=> 2-Oxoglutarate + NADPH + H+ (R00264, EC 1.2.1.26, 1.2.1.3). Catalysed by aldehyde dehydrogenase (NAD+): EFA46_011420, EFA46_012920, EFA46_014120; 2,5-dioxopentanoate dehydrogenase: EFA46_010760.
- L-Proline <=> (S)-1-Pyrroline-5-carboxylate. L-Proline + Quinone <=> (S)-1-Pyrroline-5-carboxylate + Hydroquinone (R01253, EC 1.5.5.2). Catalysed by proline dehydrogenase: EFA46_002580, EFA46_011445.
- GMP <=> Guanosine. GMP + H2O <=> Guanosine + Orthophosphate (R01227, EC 3.1.3.5). Catalysed by 5'/3'-nucleotidase: surE; 5'-nucleotidase / UDP-sugar diphosphatase: EFA46_013025.
- 4-Aminobutanoate <=> Succinate semialdehyde. 4-Aminobutanoate + 2-Oxoglutarate <=> Succinate semialdehyde + L-Glutamate (R01648, EC 2.6.1.19). Catalysed by 4-aminobutyrate aminotransferase: EFA46_000255.
- alpha-D-Glucose 6-phosphate <=> D-Glucose 1-phosphate. D-Glucose 1-phosphate <=> alpha-D-Glucose 6-phosphate (R00959, EC 5.4.2.2). Catalysed by phosphomannomutase / phosphoglucomutase: glmM.
- Digalacturonate <=> D-Galacturonate. Digalacturonate + H2O <=> 2 D-Galacturonate (R07413, EC 3.2.1.67). Catalysed by galacturan 1,4-alpha-galacturonidase: EFA46_010670, EFA46_011020.
- Phosphatidylserine <=> Phosphatidylethanolamine. Phosphatidylserine <=> Phosphatidylethanolamine + CO2 (R02055, EC 4.1.1.65). Catalysed by phosphatidylserine decarboxylase: EFA46_003535.
- L-Arogenate <=> L-Phenylalanine. L-Arogenate <=> L-Phenylalanine + H2O + CO2 (R00691, EC 4.2.1.51). Catalysed by prephenate dehydratase: pheA.
- Nitrate <=> Nitrite. Nitrate + Hydroquinone <=> Nitrite + Quinone + H2O (R09497, EC 1.7.5.1). Catalysed by nitrate reductase / nitrite oxidoreductase, alpha subunit: EFA46_013650; nitrate reductase / nitrite oxidoreductase, beta subunit: EFA46_013645.
- Starch <=> D-Glucose 1-phosphate. Starch + Orthophosphate <=> Amylose + D-Glucose 1-phosphate (R02111, EC 2.4.1.1). Catalysed by 4-alpha-glucanotransferase: malQ (EFA46_011980).
- D-Glucose 1-phosphate <=> D-Glucose 6-phosphate (R08639, EC 5.4.2.2). Catalysed by phosphomannomutase / phosphoglucomutase: glmM.
- Ubiquinone + NADH + H+ => Ubiquinol + NAD+. Ubiquinone + NADH + H+ + 4 H+ <=> Ubiquinol + NAD+ + 4 H+ (R11945, EC 7.1.1.2). Catalysed by NADH-quinone oxidoreductase subunit B: EFA46_006985; NADH-quinone oxidoreductase subunit H: EFA46_006975; NADH-quinone oxidoreductase subunit I: EFA46_006970; NADH-quinone oxidoreductase subunit J: EFA46_006960, EFA46_006965; NADH-quinone oxidoreductase subunit K: nuoK (EFA46_006955); NADH-quinone oxidoreductase subunit L: nuoL (EFA46_006950); NADH-quinone oxidoreductase subunit N: EFA46_006940; NADH-quinone oxidoreductase subunit C/D: EFA46_006980.
- D-Ribose 5-phosphate <=> 5-Phospho-alpha-D-ribose 1-diphosphate. ATP + D-Ribose 5-phosphate <=> AMP + 5-Phospho-alpha-D-ribose 1-diphosphate (R01049, EC 2.7.6.1). Catalysed by ribose-phosphate pyrophosphokinase: EFA46_003130.
- D-Ribose 5-phosphate + D-Glyceraldehyde 3-phosphate + L-Glutamine <=> Pyridoxal phosphate. D-Ribose 5-phosphate + D-Glyceraldehyde 3-phosphate + L-Glutamine <=> Pyridoxal phosphate + L-Glutamate + 3 H2O + Orthophosphate (R10089, EC 4.3.3.6). Catalysed by pyridoxal 5'-phosphate synthase pdxS subunit: pdxS (EFA46_001260); pyridoxal 5'-phosphate synthase pdxT subunit: pdxT (EFA46_004790).
- 2-Oxoadipate <=> Glutaryl-CoA. 2-Oxoadipate + CoA + NAD+ <=> Glutaryl-CoA + CO2 + NADH + H+ (R01933, EC 1.2.1.-). Catalysed by dihydrolipoyl dehydrogenase: lpdA.
- Cadaverine <=> N-Hydroxycadaverine. Cadaverine + FADH2 + Oxygen <=> N-Hydroxycadaverine + FAD + H2O (R13598, EC 1.14.13.-). Catalysed by putrescine/cadaverine/1,3-diaminopropane N-hydroxylase: EFA46_012990.
- 3-Oxostearoyl-[acp] <=> (3R)-3-Hydroxyoctadecanoyl-[acyl-carrier protein]. 3-Oxostearoyl-[acp] + NADPH + H+ <=> (3R)-3-Hydroxyoctadecanoyl-[acyl-carrier protein] + NADP+ (R07763, EC 1.1.1.100). Catalysed by 3-oxoacyl-[acyl-carrier protein] reductase: EFA46_002975, EFA46_014020.
- Retinol <=> Retinal. Retinol + NAD+ <=> Retinal + NADH + H+ (R02124, EC 1.1.1.1). Catalysed by alcohol dehydrogenase: EFA46_001670, EFA46_010005.
- 3-Oxopropanoate <=> beta-Alanine. beta-Alanine + 2-Oxoglutarate <=> 3-Oxopropanoate + L-Glutamate (R00908, EC 2.6.1.19, 2.6.1.55). Catalysed by 4-aminobutyrate aminotransferase: EFA46_000255; taurine---2-oxoglutarate transaminase: EFA46_014080.
- L-Glutamate <=> L-Glutamine. L-Glutamine + H2O <=> L-Glutamate + Ammonia (R00256, EC 3.5.1.2, 6.3.5.5). Catalysed by carbamoyl-phosphate synthase large subunit: carB; carbamoyl-phosphate synthase small subunit: carA; phosphoribosylformylglycinamidine synthase subunit PurQ / glutaminase: purQ.
- 2-Oxoglutarate <=> L-Glutamate. L-Glutamate + NAD+ + H2O <=> 2-Oxoglutarate + Ammonia + NADH + H+ (R00243, EC 1.4.1.3). Catalysed by glutamate dehydrogenase (NAD(P)+): EFA46_008035.
- 2-Hydroxy-3-oxopropanoate <=> 2-Dehydro-3-deoxy-D-glucarate. 2-Hydroxy-3-oxopropanoate + Pyruvate <=> 2-Dehydro-3-deoxy-D-glucarate (R03277, EC 4.1.2.20). Catalysed by 2-dehydro-3-deoxyglucarate aldolase: EFA46_011925.
- (4R)-4-Hydroxy-2-oxoglutarate <=> L-erythro-4-Hydroxyglutamate. L-erythro-4-Hydroxyglutamate + 2-Oxoglutarate <=> (4R)-4-Hydroxy-2-oxoglutarate + L-Glutamate (R05052, EC 2.6.1.1). Catalysed by aspartate aminotransferase: EFA46_006365, EFA46_007015, EFA46_007950.
- Hydroxypyruvate <=> 2-Hydroxy-3-oxopropanoate (R01394, EC 5.3.1.22). Catalysed by hydroxypyruvate isomerase: EFA46_012145.
- Glycine <=> L-Threonine. L-Threonine <=> Glycine + Acetaldehyde (R00751, EC 4.1.2.48). Catalysed by threonine aldolase: EFA46_004095.
- Ammonia <=> Carbamoyl phosphate. ATP + Ammonia + HCO3- <=> ADP + Carbamoyl phosphate + H2O (R00150, EC 2.7.2.2). Catalysed by carbamate kinase: EFA46_011930.
- Acetate <=> Acetyl-CoA. ATP + Acetate + CoA <=> ADP + Acetyl-CoA + Orthophosphate (R00229, EC 6.2.1.13). Catalysed by acetate---CoA ligase (ADP-forming): EFA46_010110.
- Acetate <=> Acetyl adenylate. ATP + Acetate <=> Diphosphate + Acetyl adenylate (R00316, EC 6.2.1.1). Catalysed by acetyl-CoA synthetase: acs.
- Acetyl adenylate <=> Acetyl-CoA. Acetyl adenylate + CoA <=> AMP + Acetyl-CoA (R00236, EC 6.2.1.1). Catalysed by acetyl-CoA synthetase: acs.
- Acetaldehyde <=> Acetate. Acetaldehyde + NAD+ + H2O <=> Acetate + NADH + H+ (R00710, EC 1.2.1.3). Catalysed by aldehyde dehydrogenase (NAD+): EFA46_011420, EFA46_012920, EFA46_014120.
- alpha-D-Ribose 1,2-cyclic phosphate 5-phosphate <=> D-Ribose 1,5-bisphosphate. alpha-D-Ribose 1,2-cyclic phosphate 5-phosphate + H2O <=> D-Ribose 1,5-bisphosphate (R10205, EC 3.1.4.55). Catalysed by phosphoribosyl 1,2-cyclic phosphate phosphodiesterase: EFA46_002735.
- Acetyl phosphate <=> Acetate. Acetyl phosphate + H2O <=> Acetate + Orthophosphate (R00317, EC 3.6.1.7). Catalysed by acylphosphatase: EFA46_010525.
- Pyruvate <=> Acetyl-CoA. Pyruvate + CoA + NAD+ <=> Acetyl-CoA + CO2 + NADH + H+ (R00209, EC 1.2.1.104). Catalysed by dihydrolipoyl dehydrogenase: lpdA.
- L-Cysteate <=> 3-Sulfopyruvate. L-Cysteate + 2-Oxoglutarate <=> 3-Sulfopyruvate + L-Glutamate (R02433, EC 2.6.1.1). Catalysed by aspartate aminotransferase: EFA46_006365, EFA46_007015, EFA46_007950.
- Pyruvate <=> Mercaptopyruvate. Mercaptopyruvate + Thioredoxin <=> Hydrogen sulfide + Pyruvate + Thioredoxin disulfide (R03105, EC 2.8.1.2). Catalysed by thiosulfate/3-mercaptopyruvate sulfurtransferase: EFA46_003995, EFA46_004000.
- 3-Sulfinylpyruvate <=> 3-Sulfino-L-alanine. 3-Sulfino-L-alanine + 2-Oxoglutarate <=> 3-Sulfinylpyruvate + L-Glutamate (R02619, EC 2.6.1.1). Catalysed by aspartate aminotransferase: EFA46_006365, EFA46_007015, EFA46_007950.
- Taurine <=> Sulfoacetaldehyde. Taurine + 2-Oxoglutarate <=> Sulfoacetaldehyde + L-Glutamate (R01684, EC 2.6.1.55). Catalysed by taurine---2-oxoglutarate transaminase: EFA46_014080.
- Mercaptopyruvate <=> L-Cysteine. L-Cysteine + 2-Oxoglutarate <=> Mercaptopyruvate + Glutamate (R00896, EC 2.6.1.1). Catalysed by aspartate aminotransferase: EFA46_006365, EFA46_007015, EFA46_007950.
- Phosphoenolpyruvate <=> Pyruvate. Nucleoside triphosphate + Pyruvate <=> NDP + Phosphoenolpyruvate (R02320, EC 2.7.1.40). Catalysed by pyruvate kinase: pyk.
- Phosphoenolpyruvate <=> Enolpyruvoyl-2-diphospho-5'-guanosine. Phosphoenolpyruvate + GTP <=> Enolpyruvoyl-2-diphospho-5'-guanosine + Diphosphate (R12646, EC 2.7.7.105). Catalysed by 2-phospho-L-lactate/phosphoenolpyruvate guanylyltransferase: cofC.
- Enolpyruvoyl-2-diphospho-5'-guanosine <=> Dehydro coenzyme F420-0. Enolpyruvoyl-2-diphospho-5'-guanosine + 7,8-Didemethyl-8-hydroxy-5-deazariboflavin <=> GMP + Dehydro coenzyme F420-0 (R12648, EC 2.7.8.28). Catalysed by LPPG:FO 2-phospho-L-lactate transferase: EFA46_000610.
- Oxaloacetate <=> L-Aspartate. L-Aspartate + H2O + Oxygen <=> Oxaloacetate + Ammonia + Hydrogen peroxide (R00357, EC 1.4.3.16). Catalysed by L-aspartate oxidase: EFA46_001955.
- L-Threonine O-3-phosphate <=> D-1-Aminopropan-2-ol O-phosphate. L-Threonine O-3-phosphate <=> D-1-Aminopropan-2-ol O-phosphate + CO2 (R06530, EC 4.1.1.81). Catalysed by threonine-phosphate decarboxylase: EFA46_013445.
- 2-Oxoglutarate <=> Succinyl-CoA. 2-Oxoglutarate + CoA + NAD+ <=> Succinyl-CoA + CO2 + NADH + H+ (R08549, EC 1.2.1.105). Catalysed by dihydrolipoyl dehydrogenase: lpdA.
- D-Glutamate <=> D-Glutamine. D-Glutamine + H2O <=> D-Glutamate + Ammonia (R01579, EC 3.5.1.2). Catalysed by phosphoribosylformylglycinamidine synthase subunit PurQ / glutaminase: purQ.
- 5'-Methylthioadenosine <=> 5'-S-Methyl-5'-thioinosine. 5'-Methylthioadenosine + H2O <=> 5'-S-Methyl-5'-thioinosine + Ammonia (R09660, EC 3.5.4.31). Catalysed by 5-methylthioadenosine/S-adenosylhomocysteine deaminase: EFA46_000090, EFA46_003485, EFA46_012370.
- 2-Hydroxy-6-oxoocta-2,4,7-trienoate <=> 3-Vinylcatechol. 3-Vinylcatechol + Oxygen <=> 2-Hydroxy-6-oxoocta-2,4,7-trienoate (R05404, EC 1.13.11.2). Catalysed by catechol 2,3-dioxygenase: EFA46_010390.
- (S)-Methylmalonate semialdehyde <=> Propanoyl-CoA. (S)-Methylmalonate semialdehyde + CoA + NAD+ <=> Propanoyl-CoA + CO2 + NADH + H+ (R00935, EC 1.2.1.27). Catalysed by malonate-semialdehyde dehydrogenase (acetylating) / methylmalonate-semialdehyde dehydrogenase: EFA46_014085.
- (S)-Methylmalonate semialdehyde <=> Methylmalonate. (S)-Methylmalonate semialdehyde + NAD+ + H2O <=> Methylmalonate + NADH + H+ (R03869, EC 1.2.1.3). Catalysed by aldehyde dehydrogenase (NAD+): EFA46_011420, EFA46_012920, EFA46_014120.
- L-Phenylalanine <=> 2-Phenylacetamide. L-Phenylalanine + Oxygen <=> 2-Phenylacetamide + CO2 (R00698, EC 1.11.1.21). Catalysed by catalase-peroxidase: katG (EFA46_005520).
- Mandelonitrile <=> Prunasin. Prunasin + H2O <=> Mandelonitrile + D-Glucose (R02558, EC 3.2.1.21). Catalysed by beta-glucosidase: EFA46_010000.
- Prunasin <=> Amygdalin. Prunasin + D-Glucose <=> Amygdalin + H2O (R02985, EC 3.2.1.21). Catalysed by beta-glucosidase: EFA46_010000.
- Quercetin <=> Isoquercitrin. Isoquercitrin + H2O <=> Quercetin + beta-D-Glucose (R13065, EC 3.2.1.21). Catalysed by beta-glucosidase: EFA46_010000.
- 4-Coumaryl alcohol <=> p-Hydroxyphenyl lignin (R04007, EC 1.11.1.21). Catalysed by catalase-peroxidase: katG.
- Coniferyl alcohol <=> Guaiacyl lignin (R02596, EC 1.11.1.21). Catalysed by catalase-peroxidase: katG.
- Sinapyl alcohol <=> Syringyl lignin (R03919, EC 1.11.1.21). Catalysed by catalase-peroxidase: katG.
- Itaconate <=> Itaconyl-CoA. ATP + Itaconate + CoA <=> ADP + Orthophosphate + Itaconyl-CoA (R02404, EC 6.2.1.5). Catalysed by succinyl-CoA synthetase alpha subunit: sucD; succinyl-CoA synthetase beta subunit: sucC.
- Glycerone phosphate <=> Methylglyoxal. Glycerone phosphate <=> Methylglyoxal + Orthophosphate (R01016, EC 4.2.3.3). Catalysed by methylglyoxal synthase: EFA46_006845.
- 6-Deoxy-5-ketofructose 1-phosphate <=> 2-Amino-3,7-dideoxy-D-threo-hept-6-ulosonic acid. L-Aspartate 4-semialdehyde + 6-Deoxy-5-ketofructose 1-phosphate <=> 2-Amino-3,7-dideoxy-D-threo-hept-6-ulosonic acid + Hydroxypyruvaldehyde phosphate (R08568, EC 2.2.1.10). Catalysed by fructose-bisphosphate aldolase / 2-amino-3,7-dideoxy-D-threo-hept-6-ulosonate synthase: EFA46_006155.
- 2-Amino-3,7-dideoxy-D-threo-hept-6-ulosonic acid <=> 3-Dehydroquinate. 2-Amino-3,7-dideoxy-D-threo-hept-6-ulosonic acid + H2O + NAD+ <=> 3-Dehydroquinate + Ammonia + NADH + H+ (R08569, EC 1.4.1.24). Catalysed by 3-dehydroquinate synthase II: EFA46_006150.
- GDP <=> GTP. GTP + Pyruvate <=> GDP + Phosphoenolpyruvate (R00430, EC 2.7.1.40). Catalysed by pyruvate kinase: pyk.
- GTP <=> 3',5'-Cyclic GMP. GTP <=> 3',5'-Cyclic GMP + Diphosphate (R00434, EC 4.6.1.1). Catalysed by adenylate cyclase, class 2: cyaB (EFA46_000040).
- Xanthosine 5'-phosphate <=> Xanthosine. Xanthosine 5'-phosphate + H2O <=> Xanthosine + Orthophosphate (R02719, EC 3.1.3.5). Catalysed by 5'/3'-nucleotidase: surE; 5'-nucleotidase / UDP-sugar diphosphatase: EFA46_013025.
- dGTP <=> dGMP. dGTP + H2O <=> dGMP + Diphosphate (R01855, EC 3.6.1.-). Catalysed by XTP/dITP diphosphohydrolase: rdgB (EFA46_002660).
- Deoxyguanosine <=> dGMP. dGMP + H2O <=> Deoxyguanosine + Orthophosphate (R01968, EC 3.1.3.5). Catalysed by 5'/3'-nucleotidase: surE; 5'-nucleotidase / UDP-sugar diphosphatase: EFA46_013025.
- GTP <=> 2-Amino-5-formylamino-6-(5-phospho-D-ribosylamino)pyrimidin-4(3H)-one. GTP + 3 H2O <=> 2-Amino-5-formylamino-6-(5-phospho-D-ribosylamino)pyrimidin-4(3H)-one + 2 Orthophosphate (R07306, EC 3.5.4.29). Catalysed by GTP cyclohydrolase IIa: EFA46_008365.
- GTP <=> 7,8-Dihydroneopterin 2',3'-cyclic phosphate. GTP + H2O <=> 7,8-Dihydroneopterin 2',3'-cyclic phosphate + Formate + Diphosphate (R10348, EC 3.5.4.39). Catalysed by GTP cyclohydrolase IV: EFA46_002005.
- Tetrahydrofolate <=> 10-Formyltetrahydrofolate. 10-Formyltetrahydrofolate + H2O <=> Formate + Tetrahydrofolate (R00944, EC 3.5.1.10). Catalysed by formyltetrahydrofolate deformylase: EFA46_002165.
- Folinic acid <=> 5,10-Methenyltetrahydrofolate. ATP + Folinic acid + H+ <=> ADP + Orthophosphate + 5,10-Methenyltetrahydrofolate (R02301, EC 6.3.3.2). Catalysed by 5-formyltetrahydrofolate cyclo-ligase: EFA46_001695.
- Tetrahydrofolate <=> 5,10-Methenyltetrahydrofolate. 5'-Phosphoribosylglycinamide + 5,10-Methenyltetrahydrofolate + H2O <=> 5'-Phosphoribosyl-N-formylglycinamide + Tetrahydrofolate (R04326, EC 2.1.2.2). Catalysed by phosphoribosylglycinamide/phosphoribosylaminoimidazolecarboxamide formyltransferase: purH.
- L-Methionine <=> Methanethiol. O-Acetyl-L-homoserine + Methanethiol <=> L-Methionine + Acetate (R00651, EC 2.5.1.49). Catalysed by O-acetylhomoserine (thiol)-lyase: EFA46_004210, EFA46_013540.
- Thiosulfate <=> Sulfite. Thiosulfate + Cyanide ion <=> Sulfite + Thiocyanate (R01931, EC 2.8.1.1). Catalysed by thiosulfate/3-mercaptopyruvate sulfurtransferase: EFA46_003995, EFA46_004000; thiosulfate sulfurtransferase: EFA46_008185.
- Adenylyl sulfate <=> P1,P4-Bis(5'-adenosyl)tetraphosphate. Adenylyl sulfate + ATP <=> Sulfate + P1,P4-Bis(5'-adenosyl)tetraphosphate (R01618, EC 2.7.7.53). Catalysed by ATP adenylyltransferase: EFA46_001880.
- AMP <=> Adenine. AMP + Diphosphate <=> Adenine + 5-Phospho-alpha-D-ribose 1-diphosphate (R00190, EC 2.4.2.7). Catalysed by adenine phosphoribosyltransferase: EFA46_000995, EFA46_007740.
- P1,P4-Bis(5'-adenosyl)tetraphosphate <=> ADP. ADP + ATP <=> Orthophosphate + P1,P4-Bis(5'-adenosyl)tetraphosphate (R00126, EC 2.7.7.53). Catalysed by ATP adenylyltransferase: EFA46_001880.
- ATP <=> 3',5'-Cyclic AMP. ATP <=> 3',5'-Cyclic AMP + Diphosphate (R00089, EC 4.6.1.1). Catalysed by adenylate cyclase, class 2: cyaB.
- 3',5'-Cyclic AMP <=> AMP. 3',5'-Cyclic AMP + H2O <=> AMP (R00191, EC 3.1.4.53). Catalysed by 3',5'-cyclic-AMP phosphodiesterase: EFA46_008625.
- dATP <=> dADP. dATP + Pyruvate <=> dADP + Phosphoenolpyruvate (R01138, EC 2.7.1.40). Catalysed by pyruvate kinase: pyk.
- dADP <=> dAMP. ATP + dAMP <=> ADP + dADP (R01547, EC 2.7.4.3). Catalysed by adenylate kinase: EFA46_001325; adenylate kinase: EFA46_008330.
- dAMP <=> Deoxyadenosine. dAMP + H2O <=> Deoxyadenosine + Orthophosphate (R02088, EC 3.1.3.5). Catalysed by 5'/3'-nucleotidase: surE; 5'-nucleotidase / UDP-sugar diphosphatase: EFA46_013025.
- Cob(I)yrinate a,c diamide <=> Adenosyl cobyrinate a,c diamide. Cob(I)yrinate a,c diamide + ATP <=> Adenosyl cobyrinate a,c diamide + Triphosphate (R05220, EC 2.5.1.17). Catalysed by cob(I)alamin adenosyltransferase: EFA46_000725; cob(I)alamin adenosyltransferase: EFA46_013430.
- 1-(5'-Phosphoribosyl)-5-amino-4-imidazolecarboxamide <=> 5-Amino-4-imidazolecarboxyamide. 1-(5'-Phosphoribosyl)-5-amino-4-imidazolecarboxamide + Diphosphate <=> 5-Amino-4-imidazolecarboxyamide + 5-Phospho-alpha-D-ribose 1-diphosphate (R04378, EC 2.4.2.7). Catalysed by adenine phosphoribosyltransferase: EFA46_000995, EFA46_007740.
- Hypoxanthine <=> Adenine. Adenine + H2O <=> Hypoxanthine + Ammonia (R01244, EC 3.5.4.2). Catalysed by adenine deaminase: EFA46_000720.
- 2-Oxobutanoate <=> Propanoyl-CoA. 2 Oxidized ferredoxin + 2-Oxobutanoate + CoA <=> 2 Reduced ferredoxin + Propanoyl-CoA + CO2 + 2 H+ (R01199, EC 1.2.7.1). Catalysed by pyruvate ferredoxin oxidoreductase alpha subunit: EFA46_008520; pyruvate ferredoxin oxidoreductase beta subunit: EFA46_008525.
- D-Fructose <=> D-Fructose 1-phosphate. ATP + D-Fructose <=> ADP + D-Fructose 1-phosphate (R00866, EC 2.7.1.3). Catalysed by ketohexokinase: EFA46_007115, EFA46_012900.
- D-Fructose 1-phosphate <=> Glycerone phosphate. D-Fructose 1-phosphate <=> Glycerone phosphate + D-Glyceraldehyde (R02568, EC 4.1.2.13). Catalysed by fructose-bisphosphate aldolase, class II: EFA46_011880; fructose-bisphosphate aldolase, class I: EFA46_011850; fructose-bisphosphate aldolase / 2-amino-3,7-dideoxy-D-threo-hept-6-ulosonate synthase: EFA46_006155.
- D-Fructose 1-phosphate <=> D-Fructose 1,6-bisphosphate. ATP + D-Fructose 1-phosphate <=> ADP + D-Fructose 1,6-bisphosphate (R13203, EC 2.7.1.56). Catalysed by 1-phosphofructokinase: EFA46_011910.
- D-Fructose <=> D-Fructose 1-phosphate. Protein N(pi)-phospho-L-histidine + D-Fructose <=> Protein histidine + D-Fructose 1-phosphate (R03232, EC 2.7.1.202). Catalysed by fructose PTS system EIIA component: EFA46_011900; fructose PTS system EIIB component: EFA46_011885; fructose PTS system EIIBC or EIIC component: EFA46_011905.
- beta-D-Glucose <=> beta-D-Glucose 6-phosphate. ATP + beta-D-Glucose <=> ADP + beta-D-Glucose 6-phosphate (R01600, EC 2.7.1.2). Catalysed by glucokinase: EFA46_005140.
- CMP <=> Cytidine. CMP + H2O <=> Cytidine + Orthophosphate (R00511, EC 3.1.3.5). Catalysed by 5'/3'-nucleotidase: surE; 5'-nucleotidase / UDP-sugar diphosphatase: EFA46_013025.
- Cytidine <=> Uridine. Cytidine + H2O <=> Uridine + Ammonia (R01878, EC 3.5.4.5). Catalysed by cytidine deaminase: cdd (EFA46_009575).
- CMP <=> Cytidine. ATP + Cytidine <=> ADP + CMP (R00513, EC 2.7.1.48). Catalysed by uridine kinase: udk (EFA46_010370).
- CMP <=> Cytidine. UTP + Cytidine <=> UDP + CMP (R00516). Catalysed by uridine kinase: udk.
- CMP <=> Cytidine. GTP + Cytidine <=> GDP + CMP (R00517, EC 2.7.1.48). Catalysed by uridine kinase: udk.
- CMP <=> Cytidine. dATP + Cytidine <=> dADP + CMP (R01548). Catalysed by uridine kinase: udk.
- CMP <=> Cytidine. dGTP + Cytidine <=> dGDP + CMP (R02091). Catalysed by uridine kinase: udk.
- CMP <=> Cytidine. dCTP + Cytidine <=> dCDP + CMP (R02371). Catalysed by uridine kinase: udk.
- CMP <=> Cytidine. dUTP + Cytidine <=> dUDP + CMP (R02372). Catalysed by uridine kinase: udk.
- CDP <=> CMP. ATP + CMP <=> ADP + CDP (R00512, EC 2.7.4.25). Catalysed by CMP/dCMP kinase: EFA46_001315.
- dCTP <=> dUTP. dCTP + H2O <=> dUTP + Ammonia (R02325, EC 3.5.4.13). Catalysed by dCTP deaminase: EFA46_005855.
- dUDP <=> dUMP. ATP + dUMP <=> ADP + dUDP (R02098, EC 2.7.4.9). Catalysed by dTMP kinase: EFA46_002085.
- Cadaverine <=> 5-Aminopentanal. Cadaverine + H2O + Oxygen <=> 5-Aminopentanal + Ammonia + Hydrogen peroxide (R06740, EC 1.4.3.21). Catalysed by primary-amine oxidase: EFA46_013895.
- L-Serine <=> 5,10-Methylenetetrahydromethanopterin. L-Serine + 5,6,7,8-Tetrahydromethanopterin <=> 5,10-Methylenetetrahydromethanopterin + Glycine + H2O (R09099, EC 2.1.2.1). Catalysed by glycine hydroxymethyltransferase: EFA46_000320, EFA46_013990.
- D-Glycerate <=> 2-Hydroxy-3-oxopropanoate. D-Glycerate + NAD+ <=> 2-Hydroxy-3-oxopropanoate + NADH + H+ (R01745, EC 1.1.1.60). Catalysed by 2-hydroxy-3-oxopropionate reductase: EFA46_004320.
- D-Glycerate <=> 2-Hydroxy-3-oxopropanoate. D-Glycerate + NADP+ <=> 2-Hydroxy-3-oxopropanoate + NADPH + H+ (R01747, EC 1.1.1.60). Catalysed by 2-hydroxy-3-oxopropionate reductase: EFA46_004320.
- Heme <=> Heme O. Heme + H2O + trans,trans-Farnesyl diphosphate <=> Heme O + Diphosphate (R07411, EC 2.5.1.141). Catalysed by heme o synthase: EFA46_006885.
- Heme O <=> Heme A. Heme O + H2O + 2 Acceptor <=> Heme A + 2 Reduced acceptor (R07412, EC 1.17.99.9). Catalysed by heme a synthase: EFA46_012125.
- alpha-D-Ribose 1-phosphate <=> D-Ribose 5-phosphate (R01057, EC 5.4.2.2, 5.4.2.7). Catalysed by phosphomannomutase / phosphoglucomutase: glmM; phosphopentomutase: EFA46_009600.
- UMP <=> Uridine. UMP + H2O <=> Uridine + Orthophosphate (R00963, EC 3.1.3.5). Catalysed by 5'/3'-nucleotidase: surE; 5'-nucleotidase / UDP-sugar diphosphatase: EFA46_013025.
- UMP <=> Uracil. UMP + Diphosphate <=> Uracil + 5-Phospho-alpha-D-ribose 1-diphosphate (R00966, EC 2.4.2.9). Catalysed by uracil phosphoribosyltransferase: upp (EFA46_004530).
- UMP <=> Uridine. UTP + Uridine <=> UDP + UMP (R00967). Catalysed by uridine kinase: udk.
- UMP <=> Uridine. GTP + Uridine <=> GDP + UMP (R00968, EC 2.7.1.48). Catalysed by uridine kinase: udk.
- UMP <=> Uridine. ITP + Uridine <=> IDP + UMP (R00970). Catalysed by uridine kinase: udk.
- UMP <=> Uridine. dGTP + Uridine <=> dGDP + UMP (R01880). Catalysed by uridine kinase: udk.
- UMP <=> Uridine. dTTP + Uridine <=> dTDP + UMP (R02097). Catalysed by uridine kinase: udk.
- UMP <=> Uridine. dCTP + Uridine <=> dCDP + UMP (R02327). Catalysed by uridine kinase: udk.
- UMP <=> Uridine. dUTP + Uridine <=> dUDP + UMP (R02332). Catalysed by uridine kinase: udk.
- Riboflavin <=> FMN. CTP + Riboflavin <=> CDP + FMN (R08574, EC 2.7.1.161). Catalysed by riboflavin kinase, archaea type: EFA46_002480.
- Thiamin diphosphate <=> Thiamin triphosphate. Thiamin diphosphate + ADP <=> Thiamin triphosphate + AMP (R11319, EC 2.7.4.3). Catalysed by adenylate kinase: EFA46_001325.
- Inositol 1-phosphate <=> myo-Inositol. Inositol 1-phosphate + H2O <=> myo-Inositol + Orthophosphate (R01185, EC 3.1.3.25). Catalysed by myo-inositol-1(or 4)-monophosphatase: EFA46_000345.
- myo-Inositol <=> 2,4,6/3,5-Pentahydroxycyclohexanone. myo-Inositol + NAD+ <=> 2,4,6/3,5-Pentahydroxycyclohexanone + NADH + H+ (R01183, EC 1.1.1.18). Catalysed by myo-inositol 2-dehydrogenase / D-chiro-inositol 1-dehydrogenase: EFA46_012140.
- Triacylated phosphatidyl-myo-inositol monomannoside <=> Triacylated phosphatidyl-myo-inositol dimannoside. GDP-D-mannose + Triacylated phosphatidyl-myo-inositol monomannoside <=> GDP + Triacylated phosphatidyl-myo-inositol dimannoside (R12041, EC 2.4.1.346). Catalysed by phosphatidyl-myo-inositol dimannoside synthase: EFA46_012700.
